AGORA2 Escherichia coli KTE61: Citric acid cycle
Organism: Escherichia coli KTE61
26 reactions and 37 genes.

reaction | equation | compartment | EC | gene rule | PMID
aconitase (half-reaction A, Citrate hydro-lyase) | Citrate <=> cis-Aconitate + H2O | cytosol | 4.2.1.3 | A1SU_RS21675 or (A1SU_RS15715 and A1SU_RS15715) | -
aconitase (half-reaction B, Isocitrate hydro-lyase) | cis-Aconitate + H2O <=> Isocitrate | cytosol | 4.2.1.3 | A1SU_RS21675 or (A1SU_RS15715 and A1SU_RS15715) | -
isocitrate dehydrogenase NAD irreversible | Isocitrate + NAD+ => 2-Oxoglutarate + CO2 + NADH | cytosol | - | - | -
2-oxoglutarate dehydrogenase | 2-Oxoglutarate + H+ + Thiamine diphosphate => 3-Carboxy-1-hydroxypropyl-ThPP + CO2 | cytosol | 1.2.4.2 | 1182668.3.235_13.peg or 1182668.3.833_11.peg or 1182668.3.834_12.peg | -
3-Carboxy-1-hydroxypropyl-ThPP:lipoamide | 3-Carboxy-1-hydroxypropyl-ThPP + lipoamide <=> S-Succinyldihydrolipoamide + Thiamine diphosphate | cytosol | 1.2.4.2 | 1182668.3.235_13.peg or 1182668.3.833_11.peg or 1182668.3.834_12.peg | -
Isocitrate Dehydrogenase (NADP) | Isocitrate + NADP+ => 2-Oxoglutarate + CO2 + NADPH | cytosol | 1.1.1.42 | 1182668.3.1302_7.peg | -
Isocitrate lyase | Isocitrate => glyoxylate + Succinate | cytosol | 4.1.3.1 | 1182668.3.4525_41.peg | -
succinate dehydrogenase | FAD + Succinate => FADH2 + Fumarate | cytosol | - | - | -
fumarate reductase | Fumarate + Menaquinol 8 => Menaquinone 8 + Succinate | cytosol | 1.3.99.1 | 1182668.3.4681_26.peg or 1182668.3.4682_24.peg | -
Malate dehydrogenase (menaquinone 8 as acceptor) | L-malate + Menaquinone 8 => Menaquinol 8 + Oxaloacetate | cytosol | 1.1.5.4 | 1182668.3.2447_40.peg | -
Malate Dehydrogenase | L-malate + NAD+ <=> H+ + NADH + Oxaloacetate | cytosol | 1.1.1.299, 1.1.1.37 | 1182668.3.3643_38.peg | -
ITP oxaloacetate carboxy lyase adding ITP phosphoenolpyruvate forming, irreversible | ITP(3-) + Oxaloacetate => CO2 + IDP(3-) + Phosphoenolpyruvate | cytosol | - | A1SU_RS03540 | -
Oxaloacetate synthase, reversible | Citrate + CoA + H+ <=> Acetyl-CoA + H2O + Oxaloacetate | cytosol | 2.3.3.1, 2.3.3.3, 4.1.3.7 | 1182668.3.827.peg | -
phosphoenolpyruvate carboxykinase | ATP + Oxaloacetate => ADP + CO2 + Phosphoenolpyruvate | cytosol | 4.1.1.49 | A1SU_RS04705 | -
succinate dehydrogenase (irreversible) (menaquinone8) | Menaquinone 8 + Succinate => Fumarate + Menaquinol 8 | cytosol | - | 1182668.3.828_29.peg or 1182668.3.829_33.peg | -
fumarate reductase | 2-Demethylmenaquinol 8 + Fumarate => 2-Demethylmenaquinone 8 + Succinate | cytosol | 1.3.99.1 | 1182668.3.4681_26.peg or 1182668.3.4682_24.peg | -
succinate dehydrogenase (irreversible) | Ubiquinone-8 + Succinate => Fumarate + Ubiquinol-8 | cytosol | 1.3.5.2 | 1182668.3.828_29.peg or 1182668.3.829_33.peg | -
fumarate reductase | Fumarate + Ubiquinol-8 => Ubiquinone-8 + Succinate | cytosol | 1.3.99.1 | - | -
succinyl-CoA synthetase (ADP-forming) | ATP + CoA + Succinate <=> ADP + phosphate + Succinyl-CoA | cytosol | 6.2.1.5 | 1182668.3.835_21.peg or 1182668.3.836_20.peg | -
succinyl-CoA:enzyme N6-(dihydrolipoyl)lysine S-succinyltransferase, irreversible | dihydrolipoamide + Succinyl-CoA => S-Succinyldihydrolipoamide + CoA | cytosol | - | 1182668.3.235_13.peg or 1182668.3.833_11.peg or 1182668.3.834_12.peg | -
Fumarase | Fumarate + H2O <=> L-malate | cytosol | 4.2.1.2 | 1182668.3.1825_36.peg or 1182668.3.1826_34.peg or 1182668.3.4649_35.peg or 1182668.3.4667_36.peg | -
(S)-Malate:FAD oxidoreductase, irreversible | FAD + L-malate => FADH2 + Oxaloacetate | cytosol | - | WP_016239585.1 or A1SU_RS11185 | -
Malate dehydrogenase (ubiquinone 8 as acceptor) | L-malate + Ubiquinone-8 => Oxaloacetate + Ubiquinol-8 | cytosol | 1.1.5.4 | 1182668.3.2447_40.peg | -
malic enzyme (NAD) | L-malate + NAD+ => CO2 + NADH + Pyruvate | cytosol | 1.1.1.38 | A1SU_RS14865 or WP_000433476.1 | -
Citrate Lyase | Citrate => Acetate + Oxaloacetate | cytosol | 4.1.3.6 | A1SU_RS19310 or A1SU_RS19315 or A1SU_RS19305 | -
succinate dehyrdogenase | FADH2 + Ubiquinone-8 <=> FAD + Ubiquinol-8 | cytosol | 1.3.99.1 | ((A1SU_RS00665 or A1SU_RS18825) and (A1SU_RS00660 or WP_000775540.1 or A1SU_RS18830 or A1SU_RS00400)) or A1SU_RS18840 or A1SU_RS18835 | -